One subsystem of BOM_ss5_draft (dr-richard-barker/Myco_tissue_RNAseq), a genome-scale metabolic model of an organism or community that the file does not name: 9 reactions and 15 genes.
The model file names no subsystems; reactions are grouped by the subsystem or pathway that their identifiers have in BiGG, VMH, KEGG or MetaCyc, so a group may be only a fragment of its pathway.

reaction | equation | compartment | EC | gene rule | PMID
NADP+ 2'-phosphohydrolase | H2O + NADP => NAD + Phosphate | cytosol | 3.1.3.-, 3.1.3.2 | KAN1671190.1 or KAN1675076.1 or KAN1688578.1 or KAN1688587.1 | -
deamido-NAD+:ammonia ligase (AMP-forming) | Deamido-NAD + ATP + NH3 => NAD + PPi + AMP + 2 H+ | cytosol | 6.3.1.5, 6.3.5.1 | KAN1678894.1 | -
Deamido-NAD+:L-glutamine amido-ligase (AMP-forming) | H2O + ATP + L-Glutamine + Deamido-NAD => NAD + PPi + AMP + L-Glutamate + 2 H+ | cytosol | 6.3.5.1 | KAN1678894.1 | -
2,3-Dimethylmalate pyruvate-lyase | 2,3-Dimethylmalate <=> Pyruvate + Propionate | cytosol | 4.1.3.32 | KAN1678085.1 or KAN1678120.1 or KAN1688501.1 or KAN1690206.1 | -
N-Ribosylnicotinamide:orthophosphate ribosyltransferase | N-Ribosylnicotinamide + Phosphate <=> H+ + Nicotinamide + Ribose 1-phosphate | cytosol | 2.4.2.1 | KAN1672163.1 | -
Nicotinamide amidohydrolase | Nicotinamide + H2O <=> Niacin + NH3 | cytosol | 3.5.1.19, 3.5.1.4 | KAN1675200.1 or KAN1682782.1 or KAN1692614.1 | -
Nicotinate D-ribonucleoside:orthophosphate ribosyltransferase | Nicotinate D-ribonucleoside + Phosphate <=> H+ + Niacin + Ribose 1-phosphate | cytosol | 2.4.2.1 | KAN1672163.1 | -
Methylitaconate delta2-delta3-isomerase | Methylitaconate <=> Dimethylmaleic acid | cytosol | 5.3.3.6 | KAN1678269.1 | -
Nicotinate-nucleotide:pyrophosphate phosphoribosyltransferase (carboxylating) | Quinolinate + H+ + PRPP => Nicotinate ribonucleotide + CO2 + PPi | cytosol | 2.4.2.19 | KAN1687097.1 | -

Genes: KAN1671190.1, KAN1675076.1, KAN1688578.1, KAN1688587.1, KAN1678894.1, KAN1675200.1, KAN1682782.1, KAN1692614.1, KAN1678085.1, KAN1678120.1, KAN1688501.1, KAN1690206.1, KAN1672163.1, KAN1678269.1, KAN1687097.1

Subsystem: Nicotinate and nicotinamide metabolism